Pathway: Lysine degradation - Variovorax paradoxus EPS
KEGG pathway vpe00310
Organism: Variovorax paradoxus EPS (Prokaryotes > Bacteria > Betaproteobacteria > Variovorax)
The steps and any description are KEGG's general ones. This genome's genes are matched to them by orthology.
Class: Metabolism > Amino acid metabolism

## Reactions
* 5-Oxopentanoate <=> Glutarate. 5-Oxopentanoate + NAD+ + H2O <=> Glutarate + NADH + H+ (R02401, EC 1.2.1.20). Catalysed by succinate-semialdehyde dehydrogenase / glutarate-semialdehyde dehydrogenase: Varpa_0615, Varpa_4533.
* Glutarate => Glutaryl-CoA. Glutarate + Succinyl-CoA <=> Glutaryl-CoA + Succinate (R13035, EC 2.8.3.-). Catalysed by glutaryl-CoA transferase: Varpa_0131.
* Glutaryl-CoA => Crotonoyl-CoA. Glutaryl-CoA + Electron-transferring flavoprotein <=> Crotonoyl-CoA + Reduced electron-transferring flavoprotein + CO2 (R02488, EC 1.3.8.6). Catalysed by glutaryl-CoA dehydrogenase: Varpa_0130.
* Crotonoyl-CoA => (S)-3-Hydroxybutanoyl-CoA. (S)-3-Hydroxybutanoyl-CoA <=> Crotonoyl-CoA + H2O (R03026, EC 4.2.1.17). Catalysed by enoyl-CoA hydratase: Varpa_5252.
* Acetoacetyl-CoA => Acetyl-CoA. 2 Acetyl-CoA <=> CoA + Acetoacetyl-CoA (R00238, EC 2.3.1.9). Catalysed by acetyl-CoA C-acetyltransferase: Varpa_0733, Varpa_0879, Varpa_2110, Varpa_3184, Varpa_5266, Varpa_5373, Varpa_3867.
* L-2-Aminoadipate 6-semialdehyde <=> L-2-Aminoadipate (R13037). Catalysed by L-aminoadipate-semialdehyde dehydrogenase: Varpa_0324.
* [Dihydrolipoyllysine-residue succinyltransferase] S-glutaryldihydrolipoyllysine => Glutaryl-CoA. Glutaryl-CoA + Enzyme N6-(dihydrolipoyl)lysine <=> CoA + [Dihydrolipoyllysine-residue succinyltransferase] S-glutaryldihydrolipoyllysine (R02571, EC 2.3.1.61). Catalysed by 2-oxoglutarate dehydrogenase E2 component (dihydrolipoamide succinyltransferase): Varpa_3718.
* Enzyme N6-(dihydrolipoyl)lysine => Enzyme N6-(lipoyl)lysine. Enzyme N6-(dihydrolipoyl)lysine + NAD+ <=> Enzyme N6-(lipoyl)lysine + NADH + H+ (R07618, EC 1.8.1.4). Catalysed by dihydrolipoyl dehydrogenase: Varpa_3727, Varpa_3717.
* (S)-5-Amino-3-oxohexanoic acid => Acetoacetate + L-3-Aminobutyryl-CoA. (S)-5-Amino-3-oxohexanoic acid + Acetyl-CoA <=> L-3-Aminobutyryl-CoA + Acetoacetate (R10564, EC 2.3.1.247). Catalysed by 3-keto-5-aminohexanoate cleavage enzyme: Varpa_0091.
* D-Lysine <=> 6-Amino-2-oxohexanoate. D-Lysine + 2-Oxo acid <=> 6-Amino-2-oxohexanoate + D-Amino acid (R02851, EC 2.6.1.21). Catalysed by D-alanine transaminase: Varpa_5516.
* L-Hydroxylysine => 5-Phosphooxy-L-lysine. GTP + L-Hydroxylysine <=> GDP + 5-Phosphooxy-L-lysine (R03378, EC 2.7.1.81). Catalysed by hydroxylysine kinase: Varpa_0623.
* 4-Trimethylammoniobutanal => 4-Trimethylammoniobutanoate. 4-Trimethylammoniobutanal + NAD+ + H2O <=> 4-Trimethylammoniobutanoate + NADH + H+ (R03283, EC 1.2.1.3). Catalysed by aldehyde dehydrogenase (NAD+): Varpa_2524, Varpa_1084, Varpa_4339, Varpa_0617.
